One subsystem of Nitrosomonas europaea ATCC 19718 (ModelSEED/ProjectNotebooks), a genome-scale metabolic model of Nitrosomonas europaea ATCC 19718: 7 reactions and 6 genes.
The model file names no subsystems; reactions are grouped by the subsystem or pathway that their identifiers have in BiGG, VMH, KEGG or MetaCyc, so a group may be only a fragment of its pathway.

1. ATP:thiamine phosphotransferase, EC 2.7.1.89
   Thiamin + ATP <-> Thiamine phosphate + ADP  (cytosol)
   Genes: GAP

2. 2-Methyl-4-amino-5-hydroxymethylpyrimidine-diphosphate:4-methyl-5-, EC 2.5.1.3
   4-Amino-2-methyl-5-diphosphomethylpyrimidine + H+ + 4-Methyl-5--2-phosphoethyl-thiazole <-> PPi + Thiamine phosphate  (cytosol)
   Genes: peg_1364

3. ATP:thiamin-phosphate phosphotransferase, EC 2.7.4.16
   Thiamine phosphate + ATP <-> TPP + ADP  (cytosol)
   Genes: peg_2447

4. 1-Deoxy-D-xylulose-5-phosphate pyruvate-lyase (carboxylating), EC 2.2.1.7
   Glyceraldehyde3-phosphate + Pyruvate + H+ -> CO2 + 1-deoxy-D-xylulose5-phosphate  (cytosol)
   Genes: peg_1117

5. glycine oxidase, EC 1.4.3.19
   Glycine -> Iminoglycine + 3 H+  (cytosol)
   Genes: peg_630

6. ATP:4-amino-5-hydroxymethyl-2-methylpyrimidine 5-phosphotransferase, EC 2.7.1.49
   Toxopyrimidine + ATP <-> 4-Amino-5-phosphomethyl-2-methylpyrimidine + ADP  (cytosol)
   Genes: peg_1365

7. ATP:4-amino-2-methyl-5-phosphomethylpyrimidine phosphotransferase, EC 2.7.4.7
   4-Amino-5-phosphomethyl-2-methylpyrimidine + ATP <-> ADP + 4-Amino-2-methyl-5-diphosphomethylpyrimidine  (cytosol)
   Genes: peg_1365

Subsystem: Thiamine metabolism